AGORA2 Enterococcus faecalis ATCC 10100: Vitamin B12 metabolism
Organism: Enterococcus faecalis ATCC 10100
12 reactions and 2 genes.

1. adenosylcobinamide amidohydrolase (ADCOBASr), EC 3.5.1.90
   adenosyl-cobyric acid + 1-Aminopropan-2-ol <-> Adenosyl cobinamide + H2O  (cytosol)
   Genes: WP_002358005.1
   MetaNetX MNXR81558

2. Adenosyl cobinamide kinase (ADOCBIK), EC 2.7.1.156
   Adenosyl cobinamide + ATP -> Adenosyl cobinamide phosphate + ADP + H+  (cytosol)
   MetaNetX MNXR81559

3. Adenosyl cobinamide phosphate guanyltransferase (ACBIPGT), EC 2.7.1.156
   Adenosyl cobinamide phosphate + GTP + H+ -> Adenosine-GDP-cobinamide + Diphosphate  (cytosol)
   MetaNetX MNXR356

4. Adenosylcobalamin 5-phosphate synthase (ADOCBLS), EC 3.1.3.73
   Adenosine-GDP-cobinamide + N1-(alpha-D-ribosyl)-5,6-dimethylbenzimidazole -> Adenosylcobalamin + GMP + H+  (cytosol)
   MetaNetX MNXR81563

5. Cobinamide adenyltransferase (CBIAT), EC 2.5.1.17
   ATP + Cobinamide + H+ <-> Adenosyl cobinamide + triphosphate(5-)  (cytosol)
   MetaNetX MNXR81868

6. Oxygen Independent coproporphyrinogen-III oxidase (CPPPGO2), EC 1.3.99.22
   2 S-Adenosyl-L-methionine + Coproporphyrinogen III -> 2 CO2 + 2 5-Deoxyadenosine + 2 L-methionine + Protoporphyrinogen IX  (cytosol)
   MetaNetX MNXR1273

7. protoporphyrinogen oxidase (anaerobic) (PPPGO3), EC 1.3.3.4
   3 Fumarate + Protoporphyrinogen IX -> Protoporphyrin + 3 Succinate  (cytosol)
   MetaNetX MNXR69778

8. cob(I)yrinic acid a,c-diamide adenosyltransferase (CYRDAAT), EC 2.5.1.17
   ATP + Cob(I)yrinate a,c diamide + H+ -> Adenosyl cobyrinate diamide + triphosphate(5-)  (cytosol)
   Genes: 1169312.3.1564_31.peg
   MetaNetX MNXR82082

9. alpha-ribazole 5-phosphate phosphatase (RZ5PP), EC 3.1.3.-
   N1-(5-Phospho-alpha-D-ribosyl)-5,6-dimethylbenzimidazole + H2O -> phosphate + N1-(alpha-D-ribosyl)-5,6-dimethylbenzimidazole  (cytosol)
   MetaNetX MNXR4671

10. uroporphyrinogen methyltransferase (UPP3MT), EC 2.1.1.107
   2 S-Adenosyl-L-methionine + Uroporphyrinogen III -> 2 S-Adenosyl-L-homocysteine + dihydrosirohydrochlorin + H+  (cytosol)
   MetaNetX MNXR5286

11. sirohydrochlorin dehydrogenase (NAD) (SHCHD2), EC 1.3.1.76, 2.1.1.107
   dihydrosirohydrochlorin + NAD+ -> H+ + NADH + sirohydrochlorin  (cytosol)
   MetaNetX MNXR69898

12. sirohydrochlorin ferrochelatase (SHCHF), EC 2.1.1.107, 1.3.1.76, 4.99.1.4
   Fe2+ + sirohydrochlorin -> 3 H+ + Siroheme  (cytosol)
   MetaNetX MNXR69900